One subsystem of AGORA2 Comamonas testosteroni KF 1, a genome-scale metabolic model of Comamonas testosteroni KF 1, version 2.01: 3 reactions and 2 genes.

reaction | equation | compartment | EC | gene rule | PMID
salicylate,NADH:oxygen oxidoreductase | 4-Hydroxymethylsalicylate + 2 proton + Nicotinamide adenine dinucleotide - reduced + O2 → 4-Hydroxymethylcatechol + Carbon dioxide + Water + Nicotinamide adenine dinucleotide | cytosol | 1.14.13.1 | CTESDRAFT_RS03750 or CTESDRAFT_RS14495 | -
salicylate,NADH:oxygen oxidoreductase | 2 proton + m-Cresotic acid + Nicotinamide adenine dinucleotide - reduced + O2 → 4-Methylcatechol + Carbon dioxide + Water + Nicotinamide adenine dinucleotide | cytosol | 1.14.13.1 | CTESDRAFT_RS03750 or CTESDRAFT_RS14495 | -
salicylate,NADH:oxygen oxidoreductase | 3-Methylsalicylate + 2 proton + Nicotinamide adenine dinucleotide - reduced + O2 → 3-Methylcatechol + Carbon dioxide + Water + Nicotinamide adenine dinucleotide | cytosol | 1.14.13.1 | CTESDRAFT_RS14495 or CTESDRAFT_RS03750 | -

Genes: CTESDRAFT_RS03750, CTESDRAFT_RS14495

Subsystem: Naphthalene degradation